# Chloroalkane and chloroalkene degradation - Burkholderia sp. PAMC 28687
KEGG pathway bui00625
Organism: Burkholderia sp. PAMC 28687 (Prokaryotes > Bacteria > Betaproteobacteria > Burkholderia)
Genes are placed on KEGG's reference pathway by orthology. The organism may not use every step.
Class: Metabolism > Xenobiotics biodegradation and metabolism

Reactions
* Formaldehyde => Formate. Formaldehyde + NAD+ + H2O <=> Formate + NADH + H+ (R00604, EC 1.2.1.46). Catalysed by glutathione-independent formaldehyde dehydrogenase: AX768_29505.
* Chloroacetaldehyde => Chloroacetic acid. Chloroacetaldehyde + NAD+ + H2O <=> Chloroacetic acid + NADH + H+ (R05286, EC 1.2.1.3). Catalysed by aldehyde dehydrogenase (NAD+): AX768_11420, AX768_16900, AX768_20750, AX768_20835, AX768_27445.
* Chloroacetic acid => Glycolate. Chloroacetic acid + H2O <=> Glycolate + Hydrochloric acid (R05287, EC 3.8.1.2, 3.8.1.3). Catalysed by 2-haloacid dehalogenase: AX768_20830, AX768_21160, AX768_24610; haloacetate dehalogenase: AX768_17480, AX768_29005.
* trans-3-Chloro-2-propene-1-ol => trans-3-Chloroallyl aldehyde. trans-3-Chloro-2-propene-1-ol + NAD+ <=> trans-3-Chloroallyl aldehyde + NADH + H+ (R05233, EC 1.1.1.1). Catalysed by S-(hydroxymethyl)glutathione dehydrogenase / alcohol dehydrogenase: AX768_02700; alcohol dehydrogenase, propanol-preferring: AX768_20305, AX768_20310.
* trans-3-Chloroallyl aldehyde => trans-3-Chloroacrylic acid. trans-3-Chloroallyl aldehyde + H2O <=> trans-3-Chloroacrylic acid + 2 H+ (R05237, EC 1.2.1.3). Catalysed by aldehyde dehydrogenase (NAD+): AX768_11420, AX768_16900, AX768_20750, AX768_20835, AX768_27445.
* cis-3-Chloro-2-propene-1-ol => cis-3-Chloroallyl aldehyde. cis-3-Chloro-2-propene-1-ol + NAD+ <=> cis-3-Chloroallyl aldehyde + NADH + H+ (R05234, EC 1.1.1.1). Catalysed by S-(hydroxymethyl)glutathione dehydrogenase / alcohol dehydrogenase: AX768_02700; alcohol dehydrogenase, propanol-preferring: AX768_20305, AX768_20310.
* cis-3-Chloroallyl aldehyde => cis-3-Chloroacrylic acid. cis-3-Chloroallyl aldehyde + H2O <=> cis-3-Chloroacrylic acid + 2 H+ (R05238, EC 1.2.1.3). Catalysed by aldehyde dehydrogenase (NAD+): AX768_11420, AX768_16900, AX768_20750, AX768_20835, AX768_27445.
